# Cardiolipin Biosynthesis CL(a-15:0/16:0/i-18:0/25:0) (SMP0314841)

Organism: Mus musculus
Category: Metabolite Pathway / Metabolic

## Description
Cardiolipin (CL) is an important component of the inner mitochondrial membrane where it constitutes about 20% of the total lipid composition. It is essential for the optimal function of numerous enzymes that are involved in mitochondrial energy metabolism (Wikipedia). Cardiolipin biosynthesis occurs mainly in the mitochondria, but there also exists an alternative synthesis route for CDP-diacylglycerol that takes place in the endoplasmic reticulum. This second route may supplement this pathway. All membrane-localized enzymes are coloured dark green in the image. First, dihydroxyacetone phosphate (or glycerone phosphate) from glycolysis is used by the cytosolic enzyme glycerol-3-phosphate dehydrogenase [NAD(+)] to synthesize sn-glycerol 3-phosphate. Second, the mitochondrial outer membrane enzyme glycerol-3-phosphate acyltransferase esterifies an acyl-group to the sn-1 position of sn-glycerol 3-phosphate to form 1-acyl-sn-glycerol 3-phosphate (lysophosphatidic acid or LPA). Third, the enzyme 1-acyl-sn-glycerol-3-phosphate acyltransferase converts LPA into phosphatidic acid (PA or 1,2-diacyl-sn-glycerol 3-phosphate) by esterifying an acyl-group to the sn-2 position of the glycerol backbone. PA is then transferred to the inner mitochondrial membrane to continue cardiolipin synthesis. Fourth, magnesium-dependent phosphatidate cytidylyltransferase catalyzes the conversion of PA into CDP-diacylglycerol. Fifth, CDP-diacylglycerol--glycerol-3-phosphate 3-phosphatidyltransferase synthesizes phosphatidylglycerophosphate (PGP). Sixth, phosphatidylglycerophosphatase and protein-tyrosine phosphatase dephosphorylates PGP to form phosphatidylglycerol (PG). Last, cardiolipin synthase catalyzes the synthesis of cardiolipin by transferring a phosphatidyl group from a second CDP-diacylglycerol to PG. It requires a divalent metal cation cofactor.

## References
PMID 3027100, PMID 3755721, PMID 3015943, PMID 1721057, PMID 16682971, PMID 16141072